Tyrosine metabolism in Saccharomyces cerevisiae S288C
Subsystem of The Consensus Genome-Scale Metabolic Model of Yeast (hongzhonglu/digital_cell_course), a genome-scale metabolic model of Saccharomyces cerevisiae S288C. It holds 10 reactions and 7 genes.

1. aldehyde dehydrogenase (tryptophol, NAD), EC 1.1.1.-, 1.1.1.1, 1.1.1.284
   H+ + indol-3-ylacetaldehyde + NADH → NAD + tryptophol  (cytoplasm)
   Genes: ADH5 [YBR145W] or SFA1 [YDL168W] or ADH1 [YOL086C]
   Evidence: PMID 12702265

2. aldehyde dehydrogenase (tryptophol, NAD), EC 1.1.1.1
   H+ + indol-3-ylacetaldehyde + NADH → NAD + tryptophol  (mitochondrion)
   Genes: ADH4 [YGL256W] or ADH3 [YMR083W]
   Evidence: PMID 12499363

3. formaldehyde dehydrogenase, EC 1.1.1.-, 1.1.1.1, 1.1.1.284
   formaldehyde + glutathione + NAD → H+ + NADH + S-formylglutathione  (cytoplasm)
   Genes: SFA1 [YDL168W]

4. tyrosine transaminase, EC 2.6.1.39, 2.6.1.57
   3-(4-hydroxyphenyl)pyruvate + L-glutamate ⇌ 2-oxoglutarate + L-tyrosine  (cytoplasm)
   Genes: ARO8 [YGL202W]
   Evidence: PMID 9491082, 9491083

5. tyrosine transaminase, EC 2.6.1.1
   3-(4-hydroxyphenyl)pyruvate + L-glutamate → 2-oxoglutarate + L-tyrosine  (peroxisome)
   Genes: AAT2 [YLR027C]

6. acid phosphatase / phosphotransferase
   H2O + O(4)-phospho-L-tyrosine → L-tyrosine + phosphate  (cytoplasm)
   Note: added after the Biolog update (PR #149); rhea:30863;O(4)-phospho-L-tyrosine_P Source

7. 4-Hydroxyphenylpyruvate:oxygen oxidoreductase (hydroxylating,decarboxylating), EC 1.13.11.27
   3-(4-hydroxyphenyl)pyruvate + oxygen → CO2 + homogentisate  (cytoplasm)
   Note: added after the Biolog update (PR #149); rhea:16189;L-tyrosine_N Source

8. Homogentisate:oxygen 1,2-oxidoreductase (decyclizing), EC 1.13.11.5
   oxygen + homogentisate → H+ + 4-maleylacetoacetate  (cytoplasm)
   Note: added after the Biolog update (PR #149); rhea:15449;L-tyrosine_N Source

9. 4-Maleylacetoacetate cis-trans-isomerase, EC 5.2.1.2
   4-maleylacetoacetate → 4-fumarylacetoacetate  (cytoplasm)
   Note: added after the Biolog update (PR #149); rhea:14817;L-tyrosine_N Source

10. 4-fumarylacetoacetate fumarylhydrolase, EC 3.7.1.2
   H2O + 4-fumarylacetoacetate → fumarate + H+ + acetoacetate  (cytoplasm)
   Note: added after the Biolog update (PR #149); rhea:10244;L-tyrosine_N Source

Genes: ADH5, SFA1, ADH1, ADH4, ADH3, ARO8, AAT2